SGB_006 (petemeng/metagenomics-best-practices): myo-inositol biosynthesis
Organism: an organism or community that the file does not name
7 reactions and 1 gene.

reaction | equation | compartment | EC | gene rule | PMID
1D-myo-Inositol 1-phosphate phosphohydrolase | H2O + Inositol 1-phosphate → Phosphate + L-Inositol | cytosol | 3.1.3.25 | SGB_006__k141_44024_1 | -
1D-myo-Inositol 4-phosphate phosphohydrolase | H2O + Inositol 4-phosphate → Phosphate + L-Inositol | cytosol | 3.1.3.25 | SGB_006__k141_44024_1 | -
1D-myo-Inositol 3-phosphate phosphohydrolase | H2O + Inositol 3-phosphate → Phosphate + L-Inositol | cytosol | 3.1.3.25 | SGB_006__k141_44024_1 | -
myo-inositol-phosphate phosphohydrolase | H2O + myo-Inositol phosphate → Phosphate + L-Inositol | cytosol | 3.1.3.25 | SGB_006__k141_44024_1 | -
RXN-10953 | H2O + L-myo-Inositol 5-phosphate → Phosphate + H+ + L-Inositol | cytosol | 3.1.3.25 | SGB_006__k141_44024_1 | -
RXN-10949 | H2O + (1R,2R,3R,4R,5R,6S)-2,3,4,5,6-pentahydroxycyclohexyl phosphate → Phosphate + L-Inositol | cytosol | 3.1.3.25 | SGB_006__k141_44024_1 | -
myo-Inositol Synthesis | H2O + D-glucose-6-phosphate → Phosphate + L-Inositol | cytosol | 3.1.3.25 | SGB_006__k141_44024_1 | -